One subsystem of Genome-scale model of Yarrowia lipolytica W29 (yhong075-sketch/iyali26_gem), a genome-scale metabolic model of Yarrowia lipolytica: 19 reactions and 16 genes.

1. NAD kinase, EC 2.7.1.23
   NAD + ATP -> H+_p+1 + NADP(+)_C21H28N7O17P3 + ADP  (cytoplasm)
   Genes: COBRAProtein501 [YALI1E28545g] or YALI1_E32908g [YALI1E32908g]

2. NAPRtase, EC 2.4.2.11, 6.3.4.21
   5 H+_p+1 + PRPP + nicotinate -> diphosphate + nicotinate D-ribonucleotide  (cytoplasm)
   Genes: YALI1_B00214g [YALI1B00214g]

3. nicotinate-nucleotide adenylyltransferase, EC 2.7.7.1, 2.7.7.18
   ATP + nicotinate D-ribonucleotide -> diphosphate + deamido-NAD(+)  (cytoplasm)
   Genes: COBRAProtein538 [YALI1E30400g] or YALI1_A20611g [YALI1A20611g]

4. NAD synthase, EC 6.3.5.1
   H2O + L-glutamine + ATP + deamido-NAD(+) -> L-glutamate + AMP + NAD + diphosphate  (cytoplasm)
   Genes: YALI1_A21156g [YALI1A21156g]

5. nucleotidase (nicotinate D-ribonucleotide), EC 3.1.3.5
   H2O + nicotinate D-ribonucleotide -> phosphate + nicotinate D-ribonucleoside  (cytoplasm)
   Genes: COBRAProtein871 [YALI1A07887g] or YALI1_C27229g [YALI1C27229g]

6. purine-nucleoside phosphorylase (nicotinate), EC 2.4.2.1
   phosphate + nicotinate D-ribonucleoside <-> H+_p+1 + nicotinate + alpha-D-ribose 1-phosphate  (cytoplasm)
   Genes: YALI1_F37714g [YALI1F37714g]

7. nicotinamide N-methyltransferase, EC 2.1.1.1, 2.1.1.-
   S-adenosyl-L-methionine + nicotinamide + H+_p+1 -> S-adenosyl-L-homocysteine + 1-methylnicotinamide  (cytoplasm)
   Genes: COBRAProtein537 [YALI1A09408g]

8. nicotinate-nucleotide diphosphorylase (carboxylating), EC 2.4.2.19
   5 H+_p+1 + PRPP + quinolinate -> CO2 + diphosphate + nicotinate D-ribonucleotide  (cytoplasm)
   Genes: YALI1_E08382g [YALI1E08382g]

9. nucleotidase (NMN), EC 3.1.3.5
   H2O + NMN + H+_p+1 -> phosphate + nicotinamide ribose  (cytoplasm)
   Genes: COBRAProtein871 [YALI1A07887g] or YALI1_C27229g [YALI1C27229g]

10. purine-nucleoside phosphorylase, EC 2.4.2.1, 2.4.2.28
   phosphate + nicotinamide ribose -> H+_p+1 + nicotinamide + alpha-D-ribose 1-phosphate  (cytoplasm)
   Genes: YALI1_F05220g [YALI1F05220g] and YALI1_F37714g [YALI1F37714g] and COBRAProtein56 [YALI1B17871g]

11. nicotinamidase, EC 3.5.1.19, 3.5.1.4
   H2O + nicotinamide -> ammonium + nicotinate  (cytoplasm)
   Genes: COBRAProtein536 [YALI1A22129g]

12. ribosylnicotinamide kinase, EC 2.7.1.22
   ATP + nicotinamide ribose -> H+_p+1 + ADP + NMN  (cytoplasm)
   Genes: YALI1_B19348g [YALI1B19348g]

13. nicotinamide-nucleotide adenylyltransferase, EC 2.7.7.18, 2.7.7.1
   ATP + NMN -> NAD + diphosphate  (cytoplasm)
   Genes: COBRAProtein538 [YALI1E30400g] or YALI1_A20611g [YALI1A20611g]

14. nicotinate riboside kinase, EC 2.7.1.22
   ATP + nicotinate D-ribonucleoside -> H+_p+1 + ADP + nicotinate D-ribonucleotide  (cytoplasm)
   Genes: YALI1_B19348g [YALI1B19348g]

15. NAD kinase, EC 2.7.1.23
   NAD + ATP -> H+_p+1 + NADP(+)_C21H28N7O17P3 + ADP  (mitochondria)
   Genes: COBRAProtein501 [YALI1E28545g] or YALI1_E32908g [YALI1E32908g] or YALI1_E21312g [YALI1E21312g]

16. NAPRtase, EC 2.4.2.11, 6.3.4.21
   3 H+_p+1 + nicotinate + PRPP -> diphosphate + nicotinic acid D-ribonucleotide  (mitochondria)
   Genes: YALI1_B00214g [YALI1B00214g]

17. nicotinate-nucleotide diphosphorylase (carboxylating), EC 2.4.2.19
   3 H+_p+1 + PRPP + quinolinate -> CO2 + diphosphate + nicotinic acid D-ribonucleotide  (mitochondria)
   Genes: YALI1_E08382g [YALI1E08382g]

18. NADH kinase, EC 2.7.1.86
   NADH + ATP -> NADPH + ADP  (cytoplasm)
   Genes: COBRAProtein501 [YALI1E28545g] or YALI1_E32908g [YALI1E32908g]

19. NADH kinase mitochondrial, EC 2.7.1.86
   NADH + ATP -> NADPH + ADP  (mitochondria)
   Genes: COBRAProtein501 [YALI1E28545g] or YALI1_E32908g [YALI1E32908g] or YALI1_E21312g [YALI1E21312g]

Subsystem: Nicotinate and nicotinamide metabolism